Cardiolipin Biosynthesis CL(i-12:0/i-12:0/a-15:0/i-22:0)[rac] (SMP0376120)

Organism: Homo sapiens
Category: Metabolite Pathway / Metabolic

Summary
Cardiolipin (CL) is an important component of the inner mitochondrial membrane where it constitutes about 20% of the total lipid composition. It is essential for the optimal function of numerous enzymes that are involved in mitochondrial energy metabolism (Wikipedia). Cardiolipin biosynthesis occurs mainly in the mitochondria, but there also exists an alternative synthesis route for CDP-diacylglycerol that takes place in the endoplasmic reticulum. This second route may supplement this pathway. All membrane-localized enzymes are coloured dark green in the image. First, dihydroxyacetone phosphate (or glycerone phosphate) from glycolysis is used by the cytosolic enzyme glycerol-3-phosphate dehydrogenase [NAD(+)] to synthesize sn-glycerol 3-phosphate. Second, the mitochondrial outer membrane enzyme glycerol-3-phosphate acyltransferase esterifies an acyl-group to the sn-1 position of sn-glycerol 3-phosphate to form 1-acyl-sn-glycerol 3-phosphate (lysophosphatidic acid or LPA). Third, the enzyme 1-acyl-sn-glycerol-3-phosphate acyltransferase converts LPA into phosphatidic acid (PA or 1,2-diacyl-sn-glycerol 3-phosphate) by esterifying an acyl-group to the sn-2 position of the glycerol backbone. PA is then transferred to the inner mitochondrial membrane to continue cardiolipin synthesis. Fourth, magnesium-dependent phosphatidate cytidylyltransferase catalyzes the conversion of PA into CDP-diacylglycerol. Fifth, CDP-diacylglycerol--glycerol-3-phosphate 3-phosphatidyltransferase synthesizes phosphatidylglycerophosphate (PGP). Sixth, phosphatidylglycerophosphatase and protein-tyrosine phosphatase dephosphorylates PGP to form phosphatidylglycerol (PG). Last, cardiolipin synthase catalyzes the synthesis of cardiolipin by transferring a phosphatidyl group from a second CDP-diacylglycerol to PG. It requires a divalent metal cation cofactor.

Reactions among these elements
1. Dihydroxyacetone phosphate + NADH => Glycerol 3-phosphate + NAD; catalysed by Glycerol-3-phosphate dehydrogenase [NAD(+)], cytoplasmic (GPD1)
2. Isododecanoyl-CoA + Glycerol 3-phosphate => Coenzyme A + LysoPA(i-12:0/0:0); catalysed by Glycerol-3-phosphate acyltransferase (GPAM)
3. LysoPA(i-12:0/0:0) + Isododecanoyl-CoA => PA(i-12:0/i-12:0) + Coenzyme A; catalysed by 1-Acyl-sn-glycerol-3-phosphate acyltransferase epsilon (AGPAT5)
4. Cytidine triphosphate + PA(i-12:0/i-12:0) => Pyrophosphate + CDP-DG(i-12:0/i-12:0); catalysed by Phosphatidate cytidylyltransferase 2 (CDS2)
5. CDP-DG(i-12:0/i-12:0) + Glycerol 3-phosphate => PGP(i-12:0/i-12:0) + Cytidine monophosphate; catalysed by CDP-diacylglycerol--glycerol-3-phosphate 3-phosphatidyltransferase, mitochondrial (PGS1)

Proteins
Glycerol-3-phosphate dehydrogenase [NAD(+)], cytoplasmic (GPD1, P21695); 1-Acyl-sn-glycerol-3-phosphate acyltransferase epsilon (AGPAT5, Q9NUQ2); Phosphatidate cytidylyltransferase 2 (CDS2, O95674); CDP-diacylglycerol--glycerol-3-phosphate 3-phosphatidyltransferase, mitochondrial (PGS1, Q32NB8); Phosphatidylglycerophosphatase and protein-tyrosine phosphatase 1 (PTPMT1, Q8WUK0); Cardiolipin synthase (CRLS1, Q9UJA2); Glycerol-3-phosphate acyltransferase

Genes in the diagram
GPAM

Metabolites
CDP-DG(a-15:0/i-22:0); CDP-DG(i-12:0/i-12:0); Coenzyme A; Cytidine monophosphate; Cytidine triphosphate; Dihydroxyacetone phosphate; Glycerol 3-phosphate; Hydrogen Ion; Isododecanoyl-CoA; LysoPA(i-12:0/0:0); NAD; NADH; PA(i-12:0/i-12:0); PG(16:0/16:0); PGP(i-12:0/i-12:0); Phosphate; Pyrophosphate; Water

References
PMID 16678169, PMID 21173190, PMID 22409430, PMID 18238778, PMID 16460752, PMID 24549054, PMID 7772607, PMID 14702039, PMID 17974005